Pathway: 2-Oxocarboxylic acid metabolism - Pseudonocardia alni
KEGG pathway palq01210
Organism: Pseudonocardia alni (Prokaryotes > Bacteria > Actinomycetota > Pseudonocardia)
Genes are placed on KEGG's reference pathway by orthology. The organism may not use every step.
Only part of this genome's gene assignments is listed here.
Class: Pathway map

2-Oxocarboxylic acids, also called 2-oxo acids and alpha-keto acids, are the most elementary set of metabolites that includes pyruvate (2-oxopropanoate), 2-oxobutanoate, oxaloacetate (2-oxosuccinate) and 2-oxoglutarate. This diagram illustrates the architecture of chain extension and modification reaction modules for 2-oxocarboxylic acids. The chain extension module RM001 is a tricarboxylic pathway where acetyl-CoA derived carbon is used to extend the chain length by one. The chain modification modules RM002 (including RM032) and RM033, together with a reductive amination step (RC00006 or RC00036), generate basic and branched-chain amino acids, respectively. The modification module RM030 is used in the biosynthesis of glucosinolates, a class of plant secondary metabolites, for conversion to oxime followed by addition of thio-glucose moiety. Furthermore, the chain extension from 2-oxoadipate to 2-oxosuberate is followed by coenzyme B biosynthesis in methonogenic archaea.

## Valine/isoleucine biosynthesis, pyruvate => valine / 2-oxobutanoate => isoleucine (module M00019, complete in this genome)
Step 1: Pyruvate => (S)-2-Acetolactate. (S)-2-Acetolactate + CO2 <=> 2 Pyruvate (R00226, EC 2.2.1.6). Catalysed by acetolactate synthase I/II/III large subunit: PaSha_17095; acetolactate synthase I/III small subunit: ilvN (PaSha_17100).
Step 2: (S)-2-Acetolactate <=> 3-Hydroxy-3-methyl-2-oxobutanoic acid (R05071, EC 1.1.1.86). Catalysed by ketol-acid reductoisomerase: ilvC (PaSha_17105).
Step 3: 3-Hydroxy-3-methyl-2-oxobutanoic acid => (R)-2,3-Dihydroxy-3-methylbutanoate. (R)-2,3-Dihydroxy-3-methylbutanoate + NADP+ <=> 3-Hydroxy-3-methyl-2-oxobutanoic acid + NADPH + H+ (R04440, EC 1.1.1.86). Catalysed by ketol-acid reductoisomerase: ilvC.
Alternative to steps 2-3: (S)-2-Acetolactate => (R)-2,3-Dihydroxy-3-methylbutanoate. (R)-2,3-Dihydroxy-3-methylbutanoate + NADP+ <=> (S)-2-Acetolactate + NADPH + H+ (R04439, EC 1.1.1.86). Catalysed by ketol-acid reductoisomerase: ilvC.
Step 4: (R)-2,3-Dihydroxy-3-methylbutanoate => 3-Methyl-2-oxobutanoic acid. (R)-2,3-Dihydroxy-3-methylbutanoate <=> 3-Methyl-2-oxobutanoic acid + H2O (R04441, EC 4.2.1.9). Catalysed by dihydroxy-acid dehydratase: ilvD (PaSha_17085), ilvD (PaSha_21855).
Step 5: 3-Methyl-2-oxobutanoic acid <=> L-Valine. Reaction R01214.
Step 6: New starting compound: 2-Oxobutanoate => (S)-2-Aceto-2-hydroxybutanoate. Pyruvate + 2-Oxobutanoate <=> (S)-2-Aceto-2-hydroxybutanoate + CO2 (R08648, EC 2.2.1.6). Catalysed by acetolactate synthase I/II/III large subunit: PaSha_17095; acetolactate synthase I/III small subunit: ilvN.
Step 7: (S)-2-Aceto-2-hydroxybutanoate <=> (R)-3-Hydroxy-3-methyl-2-oxopentanoate (R05069, EC 1.1.1.86). Catalysed by ketol-acid reductoisomerase: ilvC.
Step 8: (R)-3-Hydroxy-3-methyl-2-oxopentanoate => (R)-2,3-Dihydroxy-3-methylpentanoate. (R)-2,3-Dihydroxy-3-methylpentanoate + NADP+ <=> (R)-3-Hydroxy-3-methyl-2-oxopentanoate + NADPH + H+ (R05068, EC 1.1.1.86). Catalysed by ketol-acid reductoisomerase: ilvC.
Step 9: (R)-2,3-Dihydroxy-3-methylpentanoate => (S)-3-Methyl-2-oxopentanoic acid. (R)-2,3-Dihydroxy-3-methylpentanoate <=> (S)-3-Methyl-2-oxopentanoic acid + H2O (R05070, EC 4.2.1.9). Catalysed by dihydroxy-acid dehydratase: ilvD.
Step 10: (S)-3-Methyl-2-oxopentanoic acid <=> L-Isoleucine. Reaction R02199.

## Leucine biosynthesis, 2-oxoisovalerate => 2-oxoisocaproate (module M00432, complete in this genome)
Step 1: 3-Methyl-2-oxobutanoic acid + Acetyl-CoA => alpha-Isopropylmalate. alpha-Isopropylmalate + CoA <=> Acetyl-CoA + 3-Methyl-2-oxobutanoic acid + H2O (R01213, EC 2.3.3.13). Catalysed by 2-isopropylmalate synthase: leuA (PaSha_09140).
Step 2: alpha-Isopropylmalate => (2R,3S)-3-Isopropylmalate. alpha-Isopropylmalate <=> 2-Isopropylmaleate + H2O (R03968, EC 4.2.1.33). Catalysed by 3-isopropylmalate/(R)-2-methylmalate dehydratase large subunit: leuC (PaSha_17165); 3-isopropylmalate/(R)-2-methylmalate dehydratase small subunit: leuD (PaSha_17170). Then: (2R,3S)-3-Isopropylmalate <=> 2-Isopropylmaleate + H2O (R04001, EC 4.2.1.33). Catalysed by 3-isopropylmalate/(R)-2-methylmalate dehydratase large subunit: leuC; 3-isopropylmalate/(R)-2-methylmalate dehydratase small subunit: leuD.
Step 3: (2R,3S)-3-Isopropylmalate => 4-Methyl-2-oxopentanoate. Reaction R04426 then R01652.

## Further reactions
L-Glutamate => N-Acetyl-L-glutamate. Acetyl-CoA + L-Glutamate <=> CoA + N-Acetyl-L-glutamate (R00259, EC 2.3.1.1). Catalysed by N-acetylglutamate synthase: PaSha_06140.
N-Acetyl-L-glutamate => N-Acetyl-L-glutamate 5-phosphate. ATP + N-Acetyl-L-glutamate <=> ADP + N-Acetyl-L-glutamate 5-phosphate (R02649, EC 2.7.2.8). Catalysed by acetylglutamate kinase: argB (PaSha_25765).
(R)-2-Methylmalate => 2-Methylmaleate. (R)-2-Methylmalate <=> 2-Methylmaleate + H2O (R03896, EC 4.2.1.35). Catalysed by 3-isopropylmalate/(R)-2-methylmalate dehydratase large subunit: leuC; 3-isopropylmalate/(R)-2-methylmalate dehydratase small subunit: leuD.
2-Methylmaleate => D-erythro-3-Methylmalate. 2-Methylmaleate + H2O <=> D-erythro-3-Methylmalate (R03898, EC 4.2.1.35). Catalysed by 3-isopropylmalate/(R)-2-methylmalate dehydratase large subunit: leuC; 3-isopropylmalate/(R)-2-methylmalate dehydratase small subunit: leuD.
L-Aspartate 4-semialdehyde => L-2,4-Diaminobutanoate. L-Glutamate + L-Aspartate 4-semialdehyde <=> 2-Oxoglutarate + L-2,4-Diaminobutanoate (R06977, EC 2.6.1.76). Catalysed by diaminobutyrate-2-oxoglutarate transaminase: ectB (PaSha_13150).
2-Oxoglutarate => Succinyl-CoA. 2 Reduced ferredoxin + Succinyl-CoA + CO2 + 2 H+ <=> 2 Oxidized ferredoxin + 2-Oxoglutarate + CoA (R01197, EC 1.2.7.11, 1.2.7.3). Catalysed by 2-oxoglutarate/2-oxoacid ferredoxin oxidoreductase subunit alpha: PaSha_27725.
2-Oxoglutarate => Succinyl-CoA. 2-Oxoglutarate + CoA + NAD+ <=> Succinyl-CoA + CO2 + NADH + H+ (R08549, EC 1.2.1.105). Catalysed by dihydrolipoyl dehydrogenase: lpdA (PaSha_20775), lpdA (PaSha_23440).
2-Oxoadipate => Glutaryl-CoA. 2-Oxoadipate + CoA + NAD+ <=> Glutaryl-CoA + CO2 + NADH + H+ (R01933, EC 1.2.1.-). Catalysed by dihydrolipoyl dehydrogenase: lpdA.
Pyruvate => Acetyl-CoA. Pyruvate + CoA + NAD+ <=> Acetyl-CoA + CO2 + NADH + H+ (R00209, EC 1.2.1.104). Catalysed by pyruvate dehydrogenase E1 component: aceE (PaSha_18590); dihydrolipoyl dehydrogenase: lpdA; pyruvate dehydrogenase E2 component (dihydrolipoyllysine-residue acetyltransferase): sucB (PaSha_20770).
Pyruvate => Acetyl-CoA. 2 Reduced ferredoxin + Acetyl-CoA + CO2 + 2 H+ <=> 2 Oxidized ferredoxin + Pyruvate + CoA (R01196, EC 1.2.7.11). Catalysed by 2-oxoglutarate/2-oxoacid ferredoxin oxidoreductase subunit alpha: PaSha_27725.
3-Methyl-2-oxobutanoic acid => 2-Methylpropanoyl-CoA. 3-Methyl-2-oxobutanoic acid + CoA + NAD+ <=> 2-Methylpropanoyl-CoA + CO2 + NADH + H+ (R01210, EC 1.2.1.25). Catalysed by 2-oxoisovalerate dehydrogenase E1 component subunit alpha: PaSha_18275; dihydrolipoyl dehydrogenase: lpdA; 2-oxoisovalerate dehydrogenase E2 component (dihydrolipoyl transacylase): PaSha_11135.
(S)-3-Methyl-2-oxopentanoic acid => (S)-2-Methylbutanoyl-CoA. (S)-3-Methyl-2-oxopentanoic acid + CoA + NAD+ <=> (S)-2-Methylbutanoyl-CoA + CO2 + NADH + H+ (R03171, EC 1.2.1.25). Catalysed by 2-oxoisovalerate dehydrogenase E1 component subunit alpha: PaSha_18275; dihydrolipoyl dehydrogenase: lpdA; 2-oxoisovalerate dehydrogenase E2 component (dihydrolipoyl transacylase): PaSha_11135.
alpha-Isopropylmalate => (2R,3S)-3-Isopropylmalate. (2R,3S)-3-Isopropylmalate <=> alpha-Isopropylmalate (R10170, EC 4.2.1.33). Catalysed by 3-isopropylmalate/(R)-2-methylmalate dehydratase large subunit: leuC; 3-isopropylmalate/(R)-2-methylmalate dehydratase small subunit: leuD.
4-Methyl-2-oxopentanoate => 3-Methylbutanoyl-CoA. 4-Methyl-2-oxopentanoate + CoA + NAD+ <=> 3-Methylbutanoyl-CoA + CO2 + NADH + H+ (R01651, EC 1.2.1.25). Catalysed by 2-oxoisovalerate dehydrogenase E1 component subunit alpha: PaSha_18275; dihydrolipoyl dehydrogenase: lpdA; 2-oxoisovalerate dehydrogenase E2 component (dihydrolipoyl transacylase): PaSha_11135.
2-(2'-Methylthio)ethylmalic acid <=> 3-(2'-Methylthio)ethylmalic acid (R08620, EC 4.2.1.170). Catalysed by 3-isopropylmalate/(R)-2-methylmalate dehydratase large subunit: leuC.
2-(3'-Methylthio)propylmalic acid <=> 3-(3'-Methylthio)propylmalic acid (R08624, EC 4.2.1.170). Catalysed by 3-isopropylmalate/(R)-2-methylmalate dehydratase large subunit: leuC.
2-(4'-Methylthio)butylmalic acid <=> 3-(4'-Methylthio)butylmalic acid (R08628, EC 4.2.1.170). Catalysed by 3-isopropylmalate/(R)-2-methylmalate dehydratase large subunit: leuC.
2-(5'-Methylthio)pentylmalic acid <=> 3-(5'-Methylthio)pentylmalic acid (R08634, EC 4.2.1.170). Catalysed by 3-isopropylmalate/(R)-2-methylmalate dehydratase large subunit: leuC.
2-(6'-Methylthio)hexylmalic acid <=> 3-(6'-Methylthio)hexylmalic acid (R08641, EC 4.2.1.170). Catalysed by 3-isopropylmalate/(R)-2-methylmalate dehydratase large subunit: leuC.
2-(7'-Methylthio)heptylmalic acid <=> 3-(7'-Methylthio)heptylmalic acid (R08645, EC 4.2.1.170). Catalysed by 3-isopropylmalate/(R)-2-methylmalate dehydratase large subunit: leuC.

## Modules complete in this genome
Valine/isoleucine biosynthesis, pyruvate => valine / 2-oxobutanoate => isoleucine (M00019)
Ornithine biosynthesis, glutamate => ornithine (M00028)
Ectoine biosynthesis, aspartate => ectoine (M00033)
Citrate cycle, second carbon oxidation, 2-oxoglutarate => oxaloacetate (M00011)
Leucine biosynthesis, 2-oxoisovalerate => 2-oxoisocaproate (M00432)
Pyruvate oxidation, pyruvate => acetyl-CoA (M00307)
